Cardiolipin Biosynthesis CL(11:0/a-13:0/18:2(9Z,11Z)/i-19:0) (SMP0260184)

Organism: Mus musculus
Category: Metabolite Pathway / Metabolic

Description
Cardiolipin (CL) is an important component of the inner mitochondrial membrane where it constitutes about 20% of the total lipid composition. It is essential for the optimal function of numerous enzymes that are involved in mitochondrial energy metabolism (Wikipedia). Cardiolipin biosynthesis occurs mainly in the mitochondria, but there also exists an alternative synthesis route for CDP-diacylglycerol that takes place in the endoplasmic reticulum. This second route may supplement this pathway. All membrane-localized enzymes are coloured dark green in the image. First, dihydroxyacetone phosphate (or glycerone phosphate) from glycolysis is used by the cytosolic enzyme glycerol-3-phosphate dehydrogenase [NAD(+)] to synthesize sn-glycerol 3-phosphate. Second, the mitochondrial outer membrane enzyme glycerol-3-phosphate acyltransferase esterifies an acyl-group to the sn-1 position of sn-glycerol 3-phosphate to form 1-acyl-sn-glycerol 3-phosphate (lysophosphatidic acid or LPA). Third, the enzyme 1-acyl-sn-glycerol-3-phosphate acyltransferase converts LPA into phosphatidic acid (PA or 1,2-diacyl-sn-glycerol 3-phosphate) by esterifying an acyl-group to the sn-2 position of the glycerol backbone. PA is then transferred to the inner mitochondrial membrane to continue cardiolipin synthesis. Fourth, magnesium-dependent phosphatidate cytidylyltransferase catalyzes the conversion of PA into CDP-diacylglycerol. Fifth, CDP-diacylglycerol--glycerol-3-phosphate 3-phosphatidyltransferase synthesizes phosphatidylglycerophosphate (PGP). Sixth, phosphatidylglycerophosphatase and protein-tyrosine phosphatase dephosphorylates PGP to form phosphatidylglycerol (PG). Last, cardiolipin synthase catalyzes the synthesis of cardiolipin by transferring a phosphatidyl group from a second CDP-diacylglycerol to PG. It requires a divalent metal cation cofactor.

Reactions among these elements
1. Dihydroxyacetone phosphate + NADH => Glycerol 3-phosphate + NAD; catalysed by Glycerol-3-phosphate dehydrogenase [NAD(+)], cytoplasmic (Gpd1)

Proteins
Glycerol-3-phosphate dehydrogenase [NAD(+)], cytoplasmic (Gpd1, P13707); Glycerol-3-phosphate dehydrogenase [NAD(+)], cytoplasmic (Gpd1, Q5DTS5); 1-Acyl-sn-glycerol-3-phosphate acyltransferase epsilon (Agpat5, Q9D1E8); 1-acyl-sn-glycerol-3-phosphate acyltransferase epsilon (Agpat5, Q8CGN6); Phosphatidate cytidylyltransferase 2 (Cds2, Q99L43); Phosphatidate cytidylyltransferase 2 (Cds2, Q6NSU1); CDP-diacylglycerol--glycerol-3-phosphate 3-phosphatidyltransferase, mitochondrial (Pgs1, Q8BHF7); CDP-diacylglycerol--glycerol-3-phosphate 3-phosphatidyltransferase, mitochondrial (Pgs1, Q8R4R7); Phosphatidylglycerophosphatase and protein-tyrosine phosphatase 1 (Ptpmt1, Q66GT5); Phosphatidylglycerophosphatase and protein-tyrosine phosphatase 1 (Ptpmt1, Q9D622); Glycerol-3-phosphate acyltransferase; Cardiolipin synthase

Genes in the diagram
Gpam, Crls1

Metabolites
Anteisotridecanoyl-CoA; CDP-DG(18:2(9Z,11Z)/i-19:0); Coenzyme A; Cytidine monophosphate; Cytidine triphosphate; Dihydroxyacetone phosphate; Glycerol 3-phosphate; Hydrogen Ion; NAD; NADH; PG(16:0/16:0); Phosphate; Pyrophosphate; Undecanoyl-CoA; Water

References
PMID 3027100, PMID 3755721, PMID 3015943, PMID 1721057, PMID 16682971, PMID 16141072